Lipopolysaccharide biosynthesis - Endosymbiont of Bathymodiolus septemdierum
KEGG pathway ebh00540
Organism: Endosymbiont of Bathymodiolus septemdierum (Prokaryotes > Bacteria > other Gammaproteobacteria > unclassified Gammaproteobacteria)
Genes are placed on KEGG's reference pathway by orthology. The organism may not use every step.
Class: Metabolism > Glycan biosynthesis and metabolism

KDO2-lipid A biosynthesis, Raetz pathway, LpxL-LpxM type (module M00060, partly present)
Step 1: UDP-N-acetyl-alpha-D-glucosamine => UDP-3-O-(3-hydroxytetradecanoyl)-N-acetylglucosamine. (3R)-3-Hydroxytetradecanoyl-[acyl-carrier protein] + UDP-N-acetyl-alpha-D-glucosamine <=> Acyl-carrier protein + UDP-3-O-(3-hydroxytetradecanoyl)-N-acetylglucosamine (R04567, EC 2.3.1.129). Catalysed by UDP-N-acetylglucosamine acyltransferase: lpxA (BSEPE_0903).
Step 2: UDP-3-O-(3-hydroxytetradecanoyl)-N-acetylglucosamine => UDP-3-O-(3-hydroxytetradecanoyl)-D-glucosamine. UDP-3-O-(3-hydroxytetradecanoyl)-N-acetylglucosamine + H2O <=> UDP-3-O-(3-hydroxytetradecanoyl)-D-glucosamine + Acetate (R04587, EC 3.5.1.108). Catalysed by UDP-3-O-[3-hydroxymyristoyl] N-acetylglucosamine deacetylase: lpxC (BSEPE_0564).
Step 3: UDP-3-O-(3-hydroxytetradecanoyl)-D-glucosamine => UDP-2,3-bis(3-hydroxytetradecanoyl)glucosamine. UDP-3-O-(3-hydroxytetradecanoyl)-D-glucosamine + (3R)-3-Hydroxytetradecanoyl-[acyl-carrier protein] <=> UDP-2,3-bis(3-hydroxytetradecanoyl)glucosamine + Acyl-carrier protein (R04550, EC 2.3.1.191). Catalysed by UDP-3-O-[3-hydroxymyristoyl] glucosamine N-acyltransferase: lpxD (BSEPE_0901).
Step 4: UDP-2,3-bis(3-hydroxytetradecanoyl)glucosamine => Lipid X. UDP-2,3-bis(3-hydroxytetradecanoyl)glucosamine + H2O <=> UMP + Lipid X (R04549, EC 3.6.1.54). Catalysed by UDP-2,3-diacylglucosamine hydrolase: lpxH (BSEPE_1296).
Step 5: UDP-2,3-bis(3-hydroxytetradecanoyl)glucosamine + Lipid X => Lipid A disaccharide. UDP-2,3-bis(3-hydroxytetradecanoyl)glucosamine + Lipid X <=> UDP + Lipid A disaccharide (R04606, EC 2.4.1.182). Catalysed by lipid-A-disaccharide synthase: lpxB (BSEPE_1366).
Step 6: Lipid A disaccharide => 2,3,2'3'-Tetrakis(3-hydroxytetradecanoyl)-D-glucosaminyl-1,6-beta-D-glucosamine 1,4'-bisphosphate. ATP + Lipid A disaccharide <=> ADP + 2,3,2'3'-Tetrakis(3-hydroxytetradecanoyl)-D-glucosaminyl-1,6-beta-D-glucosamine 1,4'-bisphosphate (R04657, EC 2.7.1.130). Catalysed by tetraacyldisaccharide 4'-kinase: lpxK (BSEPE_1230).
Step 7: 2,3,2'3'-Tetrakis(3-hydroxytetradecanoyl)-D-glucosaminyl-1,6-beta-D-glucosamine 1,4'-bisphosphate => 3-Deoxy-D-manno-octulosonyl-lipid IV(A). 2,3,2'3'-Tetrakis(3-hydroxytetradecanoyl)-D-glucosaminyl-1,6-beta-D-glucosamine 1,4'-bisphosphate + CMP-3-deoxy-D-manno-octulosonate <=> 3-Deoxy-D-manno-octulosonyl-lipid IV(A) + CMP (R04658, EC 2.4.99.12). Catalysed by 3-deoxy-D-manno-octulosonic-acid transferase: kdtA (BSEPE_0747).
Step 8: 3-Deoxy-D-manno-octulosonyl-lipid IV(A) => KDO2-lipid IVA. 3-Deoxy-D-manno-octulosonyl-lipid IV(A) + CMP-3-deoxy-D-manno-octulosonate <=> KDO2-lipid IVA + CMP (R05074, EC 2.4.99.13). Catalysed by 3-deoxy-D-manno-octulosonic-acid transferase: kdtA.
Step 9: KDO2-lipid IVA => Lauroyl-KDO2-lipid IV(A). Dodecanoyl-[acyl-carrier protein] + KDO2-lipid IVA <=> Lauroyl-KDO2-lipid IV(A) + Acyl-carrier protein (R05146, EC 2.3.1.241). Catalysed by Kdo2-lipid IVA lauroyltransferase/acyltransferase: BSEPE_0420, BSEPE_0927.
Step 10: Lauroyl-KDO2-lipid IV(A) => KDO2-lipid A. Reaction R05075. No gene is listed for this step.

Further reactions
- 1-Dephospho-KDO2-lipid A => 1-PEtN-KDO2-lipid A. Phosphatidylethanolamine + 1-Dephospho-KDO2-lipid A <=> Diacylglycerol + 1-PEtN-KDO2-lipid A (R12202, EC 2.7.8.43). Catalysed by lipid A ethanolaminephosphotransferase: eptA (BSEPE_0836).
- KDO2-lipid A => KDO2-lipid A 1-(2-aminoethyl diphosphate). Phosphatidylethanolamine + KDO2-lipid A <=> Diacylglycerol + KDO2-lipid A 1-(2-aminoethyl diphosphate) (R11555, EC 2.7.8.43). Catalysed by lipid A ethanolaminephosphotransferase: eptA.
- KDO2-lipid A 1-(2-aminoethyl diphosphate) => KDO2-lipid A 1,4'-bis(2-aminoethyl diphosphate). Phosphatidylethanolamine + KDO2-lipid A 1-(2-aminoethyl diphosphate) <=> Diacylglycerol + KDO2-lipid A 1,4'-bis(2-aminoethyl diphosphate) (R11557, EC 2.7.8.43). Catalysed by lipid A ethanolaminephosphotransferase: eptA.
- Octadecanoyl-[acyl-carrier protein] + H. pylori KDO2-lipid IVA <=> Stearoyl-KDO2-lipid IVA + Acyl-carrier protein (R12193, EC 2.3.1.-). Catalysed by Kdo2-lipid IVA lauroyltransferase/acyltransferase: BSEPE_0420, BSEPE_0927.
- 3-Deoxy-D-manno-octulosonyl-lipid IV(A) + CMP-3-deoxy-D-manno-octulosonate <=> Di[3-deoxy-D-manno-octulosonyl]-lipid IV(A) + CMP (R06285, EC 2.4.99.13). Catalysed by 3-deoxy-D-manno-octulosonic-acid transferase: kdtA.

Other genes on the map
- BSEPE_0685: O-antigen polymerase [K02847; EC 2.4.99.26]
